Cardiolipin Biosynthesis CL(8:0/12:0/i-21:0/a-25:0) (SMP0668621)

Organism: Rattus norvegicus
Category: Metabolite Pathway / Metabolic
Propagated by homology from SMP0227501

Description
Cardiolipin (CL) is an important component of the inner mitochondrial membrane where it constitutes about 20% of the total lipid composition. It is essential for the optimal function of numerous enzymes that are involved in mitochondrial energy metabolism (Wikipedia). Cardiolipin biosynthesis occurs mainly in the mitochondria, but there also exists an alternative synthesis route for CDP-diacylglycerol that takes place in the endoplasmic reticulum. This second route may supplement this pathway. All membrane-localized enzymes are coloured dark green in the image. First, dihydroxyacetone phosphate (or glycerone phosphate) from glycolysis is used by the cytosolic enzyme glycerol-3-phosphate dehydrogenase [NAD(+)] to synthesize sn-glycerol 3-phosphate. Second, the mitochondrial outer membrane enzyme glycerol-3-phosphate acyltransferase esterifies an acyl-group to the sn-1 position of sn-glycerol 3-phosphate to form 1-acyl-sn-glycerol 3-phosphate (lysophosphatidic acid or LPA). Third, the enzyme 1-acyl-sn-glycerol-3-phosphate acyltransferase converts LPA into phosphatidic acid (PA or 1,2-diacyl-sn-glycerol 3-phosphate) by esterifying an acyl-group to the sn-2 position of the glycerol backbone. PA is then transferred to the inner mitochondrial membrane to continue cardiolipin synthesis. Fourth, magnesium-dependent phosphatidate cytidylyltransferase catalyzes the conversion of PA into CDP-diacylglycerol. Fifth, CDP-diacylglycerol--glycerol-3-phosphate 3-phosphatidyltransferase synthesizes phosphatidylglycerophosphate (PGP). Sixth, phosphatidylglycerophosphatase and protein-tyrosine phosphatase dephosphorylates PGP to form phosphatidylglycerol (PG). Last, cardiolipin synthase catalyzes the synthesis of cardiolipin by transferring a phosphatidyl group from a second CDP-diacylglycerol to PG. It requires a divalent metal cation cofactor.

References
PMID 15057822, PMID 22673903, PMID 15489334, PMID 15632090